coreModel_gimme_rna (diCenzo-GC/Tn-Core): Valine, leucine and isoleucine biosynthesis
Organism: an organism or community that the file does not name
9 reactions and 6 genes.
The model file names no subsystems; reactions are grouped by the subsystem or pathway that their identifiers have in BiGG, VMH, KEGG or MetaCyc, so a group may be only a fragment of its pathway.

- Acetyl-CoA + H2O + 3-Methyl-2-oxobutanoate → H+ + CoA + 2-Isopropylmalate in the cytosol. 3-Carboxy-3-hydroxy-4-methylpentanoate 3-methyl-2-oxobutanoate-lyase (EC 2.3.3.13, 4.1.3.12), encoded by smc02717. PROTEIN_ASSOCIATION:leuA1;KEGG_RID:R01213;PROTEIN_CLASS:4.1.3.12
- 2-Isopropylmalate ⇌ H2O + 2-Isopropylmaleate in the cytosol. 2-Isopropylmalate hydro-lyase (EC 4.2.1.33), encoded by smc03795 or smc03823. PROTEIN_ASSOCIATION:(leuD or leuC);KEGG_RID:R03968;PROTEIN_CLASS:4.2.1.33
- 3-Isopropylmalate ⇌ H2O + 2-Isopropylmaleate in the cytosol. 3-Isopropylmalate hydro-lyase (EC 4.2.1.33), encoded by smc03823 and smc03795. PROTEIN_ASSOCIATION:(leuC and leuD);KEGG_RID:R04001;PROTEIN_CLASS:4.2.1.33
- 2,3-Dihydroxy-3-methylvalerate → H2O + 3MOP in the cytosol. 2 3 Dihydroxy 3 methylpentanoate hydro lyase (EC 4.2.1.9), encoded by smc04045. PROTEIN_ASSOCIATION:ilvD2;KEGG_RID:R05070;PROTEIN_CLASS:4.2.1.9
- NAD + 3-Isopropylmalate ⇌ H+ + NADH + 2-isopropyl-3-oxosuccinate in the cytosol. 3-Isopropylmalate:NAD+ oxidoreductase (EC 1.1.1.85), encoded by smc04405. PROTEIN_ASSOCIATION:leuB;KEGG_RID:R04426;PROTEIN_CLASS:1.1.1.85
- H+ + 2-isopropyl-3-oxosuccinate → CO2 + 4MOP in the cytosol. 2-Oxo-4-methyl-3-carboxypentanoate decarboxylation, spontaneous (no gene). PROTEIN_ASSOCIATION:Spontaneous;KEGG_RID:R01652
- NADP + 2,3-Dihydroxy-3-methylvalerate ⇌ H+ + NADPH + (R)-3-Hydroxy-3-methyl-2-oxopentanoate in the cytosol. 2 3 Dihydroxy 3 methylpentanoate NADP oxidoreductase (EC 1.1.1.86), encoded by smc04346. PROTEIN_ASSOCIATION:ilvC;KEGG_RID:R05068;PROTEIN_CLASS:1.1.1.86
- 2-Aceto-2-hydroxybutanoate ⇌ (R)-3-Hydroxy-3-methyl-2-oxopentanoate in the cytosol. (S)-2-Aceto-2-hydroxybutanoate:NADP+ oxidoreductase (isomerizing) (EC 1.1.1.86, 5.4.99.3), encoded by smc04346. PROTEIN_ASSOCIATION:ilvC;KEGG_RID:R05069;PROTEIN_CLASS:5.4.99.3
- NADP + 2,3-Dihydroxy-isovalerate ⇌ H+ + NADPH + 2-Oxo-3-hydroxyisovalerate in the cytosol. 2 3 Dihydroxy 3 methylbutanoate NADP oxidoreductase (EC 1.1.1.86), encoded by smc04346. PROTEIN_ASSOCIATION:ilvC;KEGG_RID:R04440;PROTEIN_CLASS:1.1.1.86

Genes: smc02717, smc04045, smc04405, smc04346, smc03795, smc03823